2-Oxocarboxylic acid metabolism in an organism or community that the file does not name
Subsystem of Model Exported from COBRA Toolbox (emilpaulitz/PCM), a genome-scale metabolic model of an organism or community that the file does not name. It holds 37 reactions and 28 genes.

1. ATP:L-aspartate 4-phosphotransferase (R00480), EC 2.7.2.4
   Adenosine 5-triphosphate + Aspartate → Adenosine 5-diphosphate + Aspartyl-4-phosphate  (chloroplast)
   Genes: ATTanz_1_1G37820 or ATTanz_1_3G11080 or ATTanz_1_4G27060 or ATTanz_1_5G21050

2. ATP:N-acetyl-L-glutamate 5-phosphotransferase (R02649), EC 2.7.2.8
   Adenosine 5-triphosphate + H+, proton + N-Acetyl-L-glutamate ⇌ Adenosine 5-diphosphate + N-Acetyl-L-glutamate 5-phosphate  (chloroplast)
   Genes: ATTanz_1_3G53040

3. N-acetyl-L-glutamate-5-semialdehyde:NADP+ 5-oxidoreductase (phosphrylating) (R03443), EC 1.2.1.38
   NADP+ + Orthophosphate + H+, proton + N-Acetyl-L-glutamate 5-semialdehyde ⇌ NADPH + N-Acetyl-L-glutamate 5-phosphate  (chloroplast)
   Genes: ATTanz_1_2G20120

4. L-Aspartate-4-semialdehyde:NADP+ oxidoreductase (phosphorylating) (R02291), EC 1.2.1.11
   NADP+ + Orthophosphate + Aspartate 4-semialdehyde ⇌ NADPH + H+, proton + Aspartyl-4-phosphate  (chloroplast)

5. L-Isoleucine:2-oxoglutarate aminotransferase (R02199), EC 2.6.1.42
   alpha-Ketoglutarate, 2-Oxoglutarate + H+, proton + L-Isoleucine ⇌ Glutamate + (S)-3-Methyl-2-oxopentanoic acid  (chloroplast)
   Genes: ATTanz_1_3G45490

6. L-Aspartate:2-oxoglutarate aminotransferase (R00355), EC 2.6.1.1
   alpha-Ketoglutarate, 2-Oxoglutarate + Aspartate ⇌ Glutamate + Oxaloacetate  (chloroplast)
   Genes: ATTanz_1_2G22260 or ATTanz_1_4G39110

7. L-Phenylalanine:2-oxoglutarate aminotransferase (R00694), EC 2.6.1.1, 2.6.1.9
   alpha-Ketoglutarate, 2-Oxoglutarate + Phenylalanine ⇌ Glutamate + Phenylpyruvate  (chloroplast)
   Genes: ATTanz_1_2G22260 or ATTanz_1_4G39110

8. L-Leucine:2-oxoglutarate aminotransferase (R01090), EC 2.6.1.42
   alpha-Ketoglutarate, 2-Oxoglutarate + L-Leucine ⇌ Glutamate + 4-Methyl-2-oxopentanoate  (chloroplast)
   Genes: ATTanz_1_3G45490

9. L-Valine:2-oxoglutarate aminotransferase (R01214), EC 2.6.1.42
   alpha-Ketoglutarate, 2-Oxoglutarate + L-Valine ⇌ Glutamate + 3-Methyl-2-oxobutanoate  (chloroplast)
   Genes: ATTanz_1_3G45490

10. N2-Acetyl-L-ornithine:L-glutamate N-acetyltransferase (R02282), EC 2.3.1.35
   Glutamate + H+, proton + N-Acetylornithine → L-Ornithine + N-Acetyl-L-glutamate  (chloroplast)

11. acetyl-CoA:L-glutamate N-acetyltransferase (R00259), EC 2.3.1.1
   [FA0705] CoA 2:0 [Acetyl coenzyme A] + Glutamate + H+, proton ⇌ CoA + N-Acetyl-L-glutamate  (chloroplast)
   Genes: At2g22910 or At2g37500 or At4g37670

12. N2-Acetyl-L-ornithine:2-oxoglutarate aminotransferase (R02283), EC 2.6.1.11
   alpha-Ketoglutarate, 2-Oxoglutarate + H+, proton + N-Acetylornithine ⇌ Glutamate + N-Acetyl-L-glutamate 5-semialdehyde  (chloroplast)
   Genes: ATTanz_1_1G72200

13. acetyl-CoA:3-methyl-2-oxobutanoate C-acetyltransferase (thioester-hydrolysing, carboxymethyl-forming); (R01213), EC 2.3.3.13
   H2O, water + [FA0705] CoA 2:0 [Acetyl coenzyme A] + 3-Methyl-2-oxobutanoate → CoA + H+, proton + alpha-Isopropylmalate  (chloroplast)
   Genes: ATTanz_1_1G27070 or ATTanz_1_1G65920 or ATTanz_1_5G29690 or ATTanz_1_5G29700 or ATTanz_1_5G29710

14. 2-Isopropylmalate hydro-lyase (R03968), EC 4.2.1.33
   2 H+, proton + alpha-Isopropylmalate ⇌ H2O, water + 2-Isopropylmaleate  (chloroplast)
   Genes: ATTanz_1_2G42350 and ATTanz_1_4G20440

15. acetyl-CoA:oxaloacetate C-acetyltransferase (thioester-hydrolysing) (R00351), EC 2.3.3.1, 2.3.3.3, 2.3.3.5, 2.3.3.16
   H2O, water + [FA0705] CoA 2:0 [Acetyl coenzyme A] + Oxaloacetate → CoA + H+, proton + Citrate  (chloroplast)

16. 3-Isopropylmalate hydro-lyase (R04001), EC 4.2.1.33
   2 H+, proton + (2R,3S)-3-Isopropylmalate ⇌ H2O, water + 2-Isopropylmaleate  (chloroplast)
   Genes: ATTanz_1_2G42350 and ATTanz_1_4G20440

17. citrate hydro-lyase (cis-aconitate-forming) (R01325), EC 4.2.1.3
   Citrate ⇌ H2O, water + cis-Aconitate  (chloroplast)
   Genes: ATTanz_1_2G13900

18. isocitrate hydro-lyase (cis-aconitate-forming) (R01900), EC 4.2.1.3
   Isocitrate ⇌ H2O, water + cis-Aconitate  (chloroplast)
   Genes: ATTanz_1_2G13900

19. (R)-2,3-Dihydroxy-3-methylbutanoate hydro-lyase (R04441), EC 4.2.1.9
   (R)-2,3-dihydroxy-3-methylbutanoate ⇌ H2O, water + 3-Methyl-2-oxobutanoate  (chloroplast)
   Genes: ATTanz_1_3G33090

20. 2-methylmaleate hydratase; (R03898), EC 4.2.1.35
   H2O, water + 2-Methylmaleate → D-erythro-3-Methylmalate  (chloroplast)
   Note: Evidence and GPR from Uniprot or BRENDA

21. (2R,3S)-3-methylmalate:NAD+ oxidoreductase (R00994), EC 1.1.1.85
   NADH + CO2, carbon dioxide + 2 H+, proton + 2-Oxobutanoate ⇌ NAD+ + D-erythro-3-Methylmalate  (chloroplast)
   Genes: At1g31180 or At1g80560 or At5g14200

22. rxn05109 (R07399), EC 2.3.3.21
   H2O, water + Pyruvate + [FA0705] CoA 2:0 [Acetyl coenzyme A] + H+, proton → CoA + (R)-2-Methylmalate  (chloroplast)
   Note: Evidence and GPR from Uniprot or BRENDA

23. (R)-2-methylmalate hydro-lyase (2-methylmaleate-forming) (R03896), EC 4.2.1.35
   (R)-2-Methylmalate → H2O, water + 2-Methylmaleate  (chloroplast)
   Note: Evidence and GPR from Uniprot or BRENDA

24. N2-acetyl-L-ornithine amidohydrolase (R00669), EC 3.5.1.14, 3.5.1.16
   H2O, water + N-Acetylornithine → Acetate + L-Ornithine + H+, proton  (chloroplast)
   Note: Evidence and GPR from Uniprot or BRENDA

25. (2R,3S)-3-isopropylmalate:NAD+ oxidoreductase (R04426), EC 1.1.1.85
   NAD+ + H+, proton + (2R,3S)-3-Isopropylmalate → NADH + (2S)-2-Isopropyl-3-oxosuccinate  (chloroplast)
   Genes: ATTanz_1_1G72160

26. 2-Oxo-4-methyl-3-carboxypentanoate decarboxylation (R01652), EC 1.1.1.85
   (2S)-2-Isopropyl-3-oxosuccinate → CO2, carbon dioxide + H+, proton + 4-Methyl-2-oxopentanoate  (chloroplast)
   Genes: ATTanz_1_1G72160

27. (R)-2,3-Dihydroxy-3-methylbutanoate:NADP+ oxidoreductase (isomerizing) (R04440), EC 1.1.1.86
   NADP+ + (R)-2,3-dihydroxy-3-methylbutanoate ⇌ NADPH + H+, proton + 3-Hydroxy-3-methyl-2-oxobutanoic acid  (chloroplast)
   Genes: ATTanz_1_3G54030

28. (R)-2,3-Dihydroxy-3-methylpentanoate:NADP+ oxidoreductase (isomerizing) (R05068), EC 1.1.1.86
   NADP+ + (R)-2,3-Dihydroxy-3-methylpentanoate ⇌ NADPH + H+, proton + (R)-3-Hydroxy-3-methyl-2-oxopentanoate  (chloroplast)
   Genes: ATTanz_1_3G54030

29. pyruvate:2-oxobutanoate acetaldehydetransferase (decarboxylating) (R08648), EC 2.2.1.6
   Pyruvate + 2 H+, proton + 2-Oxobutanoate → CO2, carbon dioxide + (S)-2-Aceto-2-hydroxybutanoate  (chloroplast)
   Genes: ATTanz_1_3G44440

30. (S)-2-Aceto-2-hydroxybutanoate:NADP+ oxidoreductase (isomerizing) (R05069), EC 1.1.1.86
   (S)-2-Aceto-2-hydroxybutanoate ⇌ (R)-3-Hydroxy-3-methyl-2-oxopentanoate  (chloroplast)
   Genes: ATTanz_1_3G54030

31. Isocitrate:NADP+ oxidoreductase (decarboxylating) (R00267), EC 1.1.1.42
   NADP+ + Isocitrate ⇌ NADPH + CO2, carbon dioxide + alpha-Ketoglutarate, 2-Oxoglutarate  (chloroplast)

32. 2-oxoglutarate:NAD+ 2-oxidoreductase (CoA-succinylating); (R08549), EC 1.2.1.105
   NAD+ + CoA + alpha-Ketoglutarate, 2-Oxoglutarate → NADH + CO2, carbon dioxide + Succinyl-CoA  (chloroplast)
   Note: Evidence and GPR from Uniprot or BRENDA

33. citrate hydroxymutase (R01324), EC 4.2.1.3
   Citrate ⇌ Isocitrate  (chloroplast)
   Genes: ATTanz_1_2G13900

34. (2R,3S)-3-isopropylmalate hydro-lyase (2-isopropylmaleate-forming) (R10170), EC 4.2.1.33
   (2R,3S)-3-Isopropylmalate ⇌ alpha-Isopropylmalate  (chloroplast)
   Genes: ATTanz_1_2G42350 and ATTanz_1_4G20440

35. (R)-2,3-Dihydroxy-3-methylpentanoate hydro-lyase (R05070), EC 4.2.1.9
   (R)-2,3-Dihydroxy-3-methylpentanoate → H2O, water + (S)-3-Methyl-2-oxopentanoic acid  (chloroplast)
   Genes: ATTanz_1_3G33090

36. (2R,3S)-3-isopropylmalate:NAD+ oxidoreductase (R10052), EC 1.1.1.85
   NAD+ + (2R,3S)-3-Isopropylmalate → NADH + CO2, carbon dioxide + 4-Methyl-2-oxopentanoate  (chloroplast)
   Genes: ATTanz_1_1G72160

37. pyruvate:NAD+ 2-oxidoreductase (CoA-acetylating); (R00209), EC 1.2.1.104
   NAD+ + CoA + Pyruvate → NADH + CO2, carbon dioxide + [FA0705] CoA 2:0 [Acetyl coenzyme A]  (chloroplast)
   Note: Imported from aragem model, gpr from Uniprot

Genes: ATTanz_1_2G22260, ATTanz_1_4G39110, ATTanz_1_1G37820, ATTanz_1_3G11080, ATTanz_1_4G27060, ATTanz_1_5G21050, ATTanz_1_3G45490, ATTanz_1_1G27070, ATTanz_1_1G65920, ATTanz_1_5G29690, ATTanz_1_5G29700, ATTanz_1_5G29710, ATTanz_1_2G13900, ATTanz_1_1G72160, ATTanz_1_1G72200, ATTanz_1_3G53040, ATTanz_1_2G20120, ATTanz_1_2G42350, ATTanz_1_4G20440, ATTanz_1_3G54030, ATTanz_1_3G33090, ATTanz_1_3G44440, At2g22910, At2g37500, At4g37670, At1g31180, At1g80560, At5g14200